One subsystem of Stanieria-Cyanosphaera (paromita98/RECONSTRUCTION-OF-GENOME-SCALE-METABOLIC-MODEL), a genome-scale metabolic model of Stanieria cyanosphaera: 4 reactions and 1 gene.

1. S-adenosyl-L-methionine carboxy-lyase [(5-deoxy-5-adenosyl)(3-aminopropyl)methylsulfonium-forming], EC 4.1.1.50
   H+ + S-Adenosyl-L-methionine => CO2 + S-Adenosylmethioninamine  (cytosol)
   KEGG R00178; MetaNetX MNXR95455

2. S-Adenosylmethioninamine:putrescine 3-aminopropyltransferase, EC 2.5.1.16
   S-Adenosylmethioninamine + Putrescine <=> H+ + 5-Methylthioadenosine + Spermidine  (cytosol)
   Genes: NC_019748_1_3842092_3841259
   KEGG R01920; MetaNetX MNXR95860

3. S-adenosylmethioninamine:spermidine 3-aminopropyltransferase, EC 2.5.1.16
   S-Adenosylmethioninamine + Spermidine <=> H+ + 5-Methylthioadenosine + Spermine  (cytosol)
   KEGG R02869; MetaNetX MNXR96042

4. S-adenosylmethioninamine:cadaverine 3-aminopropyltransferase, EC 2.5.1.16
   S-Adenosylmethioninamine + Cadaverine <=> H+ + 5-Methylthioadenosine + Aminopropylcadaverine  (cytosol)
   Genes: NC_019748_1_3842092_3841259
   KEGG R08359; MetaNetX MNXR95867

Subsystem: spermidine biosynthesis I